Citric Acid Cycle in Hahella chejuensis KCTC 2396
Subsystem of KBase model GCF_000012985.1, a genome-scale metabolic model of Hahella chejuensis KCTC 2396. It holds 3 reactions and 5 genes.
The model file names no subsystems; reactions are grouped by the subsystem or pathway that their identifiers have in BiGG, VMH, KEGG or MetaCyc, so a group may be only a fragment of its pathway.

- Fumarate + 2-Demethylmenaquinol 8 <-> Succinate + 2-Demethylmenaquinone 8 in the cytosol. fumarate reductase (EC 1.3.99.1), encoded by HCH_RS21295 or (HCH_RS21300 and HCH_RS21305) or (HCH_RS21290 and HCH_RS21295).
- Fumarate + Menaquinol 8 <-> Succinate + Menaquinone 8 in the cytosol. fumarate reductase (EC 1.3.99.1), encoded by HCH_RS21295 or (HCH_RS21300 and HCH_RS21305) or (HCH_RS21290 and HCH_RS21295).
- L-Malate + Menaquinone 8 -> Oxaloacetate + Menaquinol 8 in the cytosol. Malate dehydrogenase (menaquinone 8 as acceptor) (EC 1.1.99.16), encoded by HCH_RS17880.

Genes: HCH_RS21295, HCH_RS21300, HCH_RS21305, HCH_RS21290, HCH_RS17880